A KEGG organism pathway
Organism: Erysipelothrix rhusiopathiae SY1027 (Prokaryotes > Bacteria > other Bacillota > Erysipelothrix)
Derived from the reference map by orthology, which does not show that the pathway is active here.
Only part of this genome's gene assignments is listed here.

[Genes]
- K210_00420: polynucleotide phosphorylase/polyadenylase [K00962; EC 2.7.7.8]
- dnaE (K210_02490): DNA polymerase III subunit alpha [K02337; EC 2.7.7.7]
- polC (K210_06325): DNA polymerase III subunit epsilon [K02342; EC 2.7.7.7]
- K210_07135: DNA polymerase III subunits gamma and tau [K02343; EC 2.7.7.7]
- K210_03435: exonuclease SbcCD subunit D [K03547]
- ruvA (K210_02440): holliday junction DNA helicase RuvA [K03550]
- ruvB (K210_02430): holliday junction DNA helicase RuvB [K03551; EC 5.6.2.4]
- recO (K210_02760): DNA repair protein RecO (recombination protein O) [K03584]
- recF (K210_07100): DNA replication and repair protein RecF [K03629]
- recU (K210_01040): recombination protein U [K03700]
- polC (K210_02395): DNA polymerase III subunit alpha, Gram-positive type [K03763; EC 2.7.7.7]
- K210_06795: ATP-dependent nuclease subunit B [K16899; EC 5.6.2.4, 3.1.-.-]

The pathway described above: Homologous recombination - Erysipelothrix rhusiopathiae SY1027
KEGG pathway ers03440
Class: Genetic Information Processing > Replication and repair

Homologous recombination (HR) is essential for the accurate repair of DNA double-strand breaks (DSBs), potentially lethal lesions. HR takes place in the late S-G2 phase of the cell cycle and involves the generation of a single-stranded region of DNA, followed by strand invasion, formation of a Holliday junction, DNA synthesis using the intact strand as a template, branch migration and resolution. It is investigated that RecA/Rad51 family proteins play a central role. The breast cancer susceptibility protein Brca2 and the RecQ helicase BLM (Bloom syndrome mutated) are tumor suppressors that maintain genome integrity, at least in part, through HR.
